One subsystem of Latilactobacillus_curvatus_ELA214060_testmultiplegenomes (TheMEMOLab/SalmonMicrobialGenomeAtlas_SMGA), a genome-scale metabolic model of Latilactobacillus curvatus: 5 reactions and 5 genes.
The model file names no subsystems; reactions are grouped by the subsystem or pathway that their identifiers have in BiGG, VMH, KEGG or MetaCyc, so a group may be only a fragment of its pathway.

- H2O + Sn-Glycero-3-phosphocholine => H+ + Glycerol 3-phosphate + Choline in the cytosol. sn Glycero 3 phosphocholine glycerophosphohydrolase (EC 3.1.4.2, 3.1.4.46), encoded by Latilactobacillus_curvatus_ELA214060__testmultiplegenomes.RAST.CDS.36 or Latilactobacillus_curvatus_ELA214060__testmultiplegenomes.RAST.CDS.1766 or Latilactobacillus_curvatus_ELA214060__testmultiplegenomes.RAST.CDS.1429.
- NAD+ + Glycerol 3-phosphate <=> H+ + NADH + Dihydroxyacetone phosphate in the cytosol. sn Glycerol 3 phosphate NAD plus 2 oxidoreductase (EC 1.1.1.8, 1.1.1.94), encoded by Latilactobacillus_curvatus_ELA214060__testmultiplegenomes.RAST.CDS.1584.
- NADP+ + Glycerol 3-phosphate <=> H+ + NADPH + Dihydroxyacetone phosphate in the cytosol. sn Glycerol 3 phosphate NADP plus 2 oxidoreductase (EC 1.1.1.94), encoded by Latilactobacillus_curvatus_ELA214060__testmultiplegenomes.RAST.CDS.1584.
- H+ + FAD + Glycerol 3-phosphate <=> Dihydroxyacetone phosphate + FADH2 in the cytosol. sn Glycerol 3 phosphate acceptor 2 oxidoreductase (EC 1.1.5.3, 1.1.99.5), encoded by Latilactobacillus_curvatus_ELA214060__testmultiplegenomes.RAST.CDS.975.
- H2O + Sn-Glycero-3-phosphoethanolamine => H+ + Glycerol 3-phosphate + Ethanolamine in the cytosol. sn Glycero 3 phosphoethanolamine glycerophosphohydrolase (EC 3.1.4.2, 3.1.4.46), encoded by Latilactobacillus_curvatus_ELA214060__testmultiplegenomes.RAST.CDS.1766 or Latilactobacillus_curvatus_ELA214060__testmultiplegenomes.RAST.CDS.1429 or Latilactobacillus_curvatus_ELA214060__testmultiplegenomes.RAST.CDS.36.

Subsystem: Glycerophospholipid metabolism